One subsystem of Sulfadiazine-degrading microbial community (Dengtongchu/Community_gsmm), a genome-scale metabolic model of an organism or community that the file does not name: 23 reactions and 21 genes.
The model file names no subsystems; reactions are grouped by the subsystem or pathway that their identifiers have in BiGG, VMH, KEGG or MetaCyc, so a group may be only a fragment of its pathway.

reaction | equation | compartment | EC | gene rule | PMID
1-hydroxy-2-methyl-2-(E)-butenyl 4-diphosphate reductase (dmpp) | 1-hydroxy-2-methyl-2-(E)-butenyl 4-diphosphate + H+ + Nicotinamide adenine dinucleotide - reduced -> Dimethylallyl diphosphate + H2O + Nicotinamide adenine dinucleotide | cytosol | 1.17.1.2 | G_XPP25772_1 [XPP25772_1_Leucobacter_sp__isolate_H4] or G_XPP27891_1 [XPP27891_1_Leucobacter_sp__isolate_H4] | -
Dimethylallyltranstransferase | Dimethylallyl diphosphate + Isopentenyl diphosphate -> Geranyl diphosphate + Diphosphate | cytosol | 2.5.1.1 | G_XPP25422_1 [XPP25422_1_Leucobacter_sp__isolate_H4] or G_XPP25456_1 [XPP25456_1_Leucobacter_sp__isolate_H4] | -
Geranyltranstransferase | Geranyl diphosphate + Isopentenyl diphosphate -> Farnesyl diphosphate + Diphosphate | cytosol | 2.5.1.10 | G_XPP25456_1 [XPP25456_1_Leucobacter_sp__isolate_H4] or G_XPP27831_1 [XPP27831_1_Leucobacter_sp__isolate_H4] | -
Decaprenyl synthase | Farnesyl diphosphate + 7 Isopentenyl diphosphate -> All trans Decaprenyl diphosphate + 7 Diphosphate | cytosol | 2.5.1.91 | - | -
Farnesyltranstransferase | Farnesyl diphosphate + Isopentenyl diphosphate -> Geranylgeranyl diphosphate + Diphosphate | cytosol | 2.5.1.29 | G_XPP25422_1 [XPP25422_1_Leucobacter_sp__isolate_H4] or G_XPP25456_1 [XPP25456_1_Leucobacter_sp__isolate_H4] | -
Octaprenyl pyrophosphate synthase | Farnesyl diphosphate + 5 Isopentenyl diphosphate -> All-trans-Octaprenyl diphosphate + 5 Diphosphate | cytosol | 2.5.1.90 | - | -
Isopentenyl-diphosphate D-isomerase | Isopentenyl diphosphate <-> Dimethylallyl diphosphate | cytosol | 5.3.3.2 | G_XPP25457_1 [XPP25457_1_Leucobacter_sp__isolate_H4] | -
1-deoxy-D-xylulose reductoisomerase | 1-deoxy-D-xylulose 5-phosphate + H+ + Nicotinamide adenine dinucleotide phosphate - reduced -> 2-C-methyl-D-erythritol 4-phosphate + Nicotinamide adenine dinucleotide phosphate | cytosol | 1.1.1.267 | G_XPP26139_1 [XPP26139_1_Leucobacter_sp__isolate_H4] | -
2-C-methyl-D-erythritol 4-phosphate cytidylyltransferase | 2-C-methyl-D-erythritol 4-phosphate + CTP + H+ -> 4-(cytidine 5'-diphospho)-2-C-methyl-D-erythritol + Diphosphate | cytosol | 2.7.7.60 | G_XPP26401_1 [XPP26401_1_Leucobacter_sp__isolate_H4] | -
4-(cytidine 5'-diphospho)-2-C-methyl-D-erythritol kinase | 4-(cytidine 5'-diphospho)-2-C-methyl-D-erythritol + ATP -> 2-phospho-4-(cytidine 5'-diphospho)-2-C-methyl-D-erythritol + ADP + H+ | cytosol | 2.7.1.148 | G_XPP26521_1 [XPP26521_1_Leucobacter_sp__isolate_H4] | -
2-C-methyl-D-erythritol 2,4-cyclodiphosphate synthase | 2-phospho-4-(cytidine 5'-diphospho)-2-C-methyl-D-erythritol -> 2-C-methyl-D-erythritol 2,4-cyclodiphosphate + CMP | cytosol | 4.6.1.12 | G_XPP26402_1 [XPP26402_1_Leucobacter_sp__isolate_H4] | -
1-hydroxy-2-methyl-2-(E)-butenyl 4-diphosphate reductase (ipdp) | 1-hydroxy-2-methyl-2-(E)-butenyl 4-diphosphate + H+ + Nicotinamide adenine dinucleotide - reduced -> H2O + Isopentenyl diphosphate + Nicotinamide adenine dinucleotide | cytosol | 1.17.1.2 | G_XPP25772_1 [XPP25772_1_Leucobacter_sp__isolate_H4] | -
1-hydroxy-2-methyl-2-(E)-butenyl 4-diphosphate reductase (dmpp) | 1-hydroxy-2-methyl-2-(E)-butenyl 4-diphosphate + H+ + Nicotinamide adenine dinucleotide - reduced -> Dimethylallyl diphosphate + H2O + Nicotinamide adenine dinucleotide | cytosol | 1.17.1.2 | G_XPB93499_1 [XPB93499_1_Nocardioides_sp__T5] or G_XPB96526_1 [XPB96526_1_Nocardioides_sp__T5] | -
Dimethylallyltranstransferase | Dimethylallyl diphosphate + Isopentenyl diphosphate -> Geranyl diphosphate + Diphosphate | cytosol | 2.5.1.1 | G_XPB92831_1 [XPB92831_1_Nocardioides_sp__T5] or G_XPB96694_1 [XPB96694_1_Nocardioides_sp__T5] | -
Geranyltranstransferase | Geranyl diphosphate + Isopentenyl diphosphate -> Farnesyl diphosphate + Diphosphate | cytosol | 2.5.1.10 | G_XPB93544_1 [XPB93544_1_Nocardioides_sp__T5] | -
Decaprenyl synthase | Farnesyl diphosphate + 7 Isopentenyl diphosphate -> All trans Decaprenyl diphosphate + 7 Diphosphate | cytosol | 2.5.1.91 | - | -
Farnesyltranstransferase | Farnesyl diphosphate + Isopentenyl diphosphate -> Geranylgeranyl diphosphate + Diphosphate | cytosol | 2.5.1.29 | G_XPB92831_1 [XPB92831_1_Nocardioides_sp__T5] or G_XPB96694_1 [XPB96694_1_Nocardioides_sp__T5] | -
Isopentenyl-diphosphate D-isomerase | Isopentenyl diphosphate <-> Dimethylallyl diphosphate | cytosol | 5.3.3.2 | G_XPB92845_1 [XPB92845_1_Nocardioides_sp__T5] | -
1-deoxy-D-xylulose reductoisomerase | 1-deoxy-D-xylulose 5-phosphate + H+ + Nicotinamide adenine dinucleotide phosphate - reduced -> 2-C-methyl-D-erythritol 4-phosphate + Nicotinamide adenine dinucleotide phosphate | cytosol | 1.1.1.267 | G_XPB93061_1 [XPB93061_1_Nocardioides_sp__T5] | -
2-C-methyl-D-erythritol 4-phosphate cytidylyltransferase | 2-C-methyl-D-erythritol 4-phosphate + CTP + H+ -> 4-(cytidine 5'-diphospho)-2-C-methyl-D-erythritol + Diphosphate | cytosol | 2.7.7.60 | G_XPB95154_1 [XPB95154_1_Nocardioides_sp__T5] or G_XPB95155_1 [XPB95155_1_Nocardioides_sp__T5] | -
4-(cytidine 5'-diphospho)-2-C-methyl-D-erythritol kinase | 4-(cytidine 5'-diphospho)-2-C-methyl-D-erythritol + ATP -> 2-phospho-4-(cytidine 5'-diphospho)-2-C-methyl-D-erythritol + ADP + H+ | cytosol | 2.7.1.148 | G_XPB93810_1 [XPB93810_1_Nocardioides_sp__T5] | -
2-C-methyl-D-erythritol 2,4-cyclodiphosphate synthase | 2-phospho-4-(cytidine 5'-diphospho)-2-C-methyl-D-erythritol -> 2-C-methyl-D-erythritol 2,4-cyclodiphosphate + CMP | cytosol | 4.6.1.12 | G_XPB96631_1 [XPB96631_1_Nocardioides_sp__T5] | -
1-hydroxy-2-methyl-2-(E)-butenyl 4-diphosphate reductase (ipdp) | 1-hydroxy-2-methyl-2-(E)-butenyl 4-diphosphate + H+ + Nicotinamide adenine dinucleotide - reduced -> H2O + Isopentenyl diphosphate + Nicotinamide adenine dinucleotide | cytosol | 1.17.1.2 | G_XPB96526_1 [XPB96526_1_Nocardioides_sp__T5] | -

Subsystem: Terpenoid backbone biosynthesis